One subsystem of 1343071.3 (emmamglass/ProbioticsAndWomensHealth), a genome-scale metabolic model of Acinetobacter nosocomialis M2: 8 reactions and 19 genes.
The model file names no subsystems; reactions are grouped by the subsystem or pathway that their identifiers have in BiGG, VMH, KEGG or MetaCyc, so a group may be only a fragment of its pathway.
The model names genes by KEGG entries, such as mzi:HWN40_01995. These are probably homologs, not this organism's own genes.

1. Reduced Ferredoxin:Acetylene Oxidoreductase (Atp-Hydrolysing), EC 1.18.6.1
   Ethyne + H2O + ATP + H+ + Reducedferredoxin <-> Ethylene + ADP + Phosphate + Oxidizedferredoxin  (cytosol)
   Genes: mzi:HWN40_01995 or csq:CSCA_0915 or dsy:DSY3569

2. cis-1,3-Dichloropropene chlorohydrolase, EC 3.8.1.5
   cis-1,3-Dichloropropene + H2O <-> H+ + Cl- + cis-3-Chloro-2-propene-1-ol  (cytosol)
   Genes: pko:PKOR_18930 or dia:Dtpsy_1592

3. 1,2-Dichloroethane halidohydrolase, EC 3.8.1.5
   Dutch liquid + H2O <-> 2-Chloroethanol + H+ + Cl-  (cytosol)
   Genes: pko:PKOR_18930 or dia:Dtpsy_1592

4. trans-1,3-Dichloropropene chlorohydrolase, EC 3.8.1.5
   trans-1,3-Dichloropropene + H2O <-> trans-3-Chloro-2-propene-1-ol + H+ + Cl-  (cytosol)
   Genes: pko:PKOR_18930 or dia:Dtpsy_1592

5. cis-3-Chloro-2-propene-1-ol:NAD+ oxidoreductase, EC 1.1.1.1
   cis-3-Chloro-2-propene-1-ol + NAD <-> cis-3-Chloroallyl aldehyde + NADH + H+  (cytosol)
   Genes: ncv:NCAV_1789 or scl:sce0475 or ano:RR32_09050 or acd:AOLE_06670 or ano:RR32_07655 or rpc:RPC_2107 or hya:HY04AAS1_1631 or ano:RR32_03890 or bul:BW21_1944 or reh:H16_B1699

6. rxn06890, EC 1.2.1.3
   H2O + cis-3-Chloroallyl aldehyde -> cis-3-Chloroacrylic acid + 3 H+  (cytosol)
   Genes: pmar:B0X71_06430 or sld:T261_0279 or bxe:Bxe_A0172

7. ethylene oxide hydrolase, EC 3.3.2.10
   1,2-Ethanediol -> Ethylene oxide + H2O  (cytosol)
   Genes: sch:Sphch_3450

8. Chloroacetaldehyde:NAD+ oxidoreductase, EC 1.2.1.-, 1.2.1.3
   2-Chloroethanal + H2O + NAD <-> Chloroacetic acid + NADH + 2 H+  (cytosol)
   Genes: pmar:B0X71_06430 or sld:T261_0279 or bxe:Bxe_A0172

Subsystem: Chloroalkane and chloroalkene degradation